A KEGG organism pathway
Organism: Enterobacter sp. Crenshaw (Prokaryotes > Bacteria > Enterobacteria > Enterobacter)
The steps and any description are KEGG's general ones. This genome's genes are matched to them by orthology.
Only part of this genome's gene assignments is listed here.

## Reaction sequence 1
1. alpha-D-Glucose => alpha-D-Glucose 6-phosphate. ATP + alpha-D-Glucose <=> ADP + alpha-D-Glucose 6-phosphate (R01786, EC 2.7.1.2). Catalysed by glucokinase: glk (NWV12_15830).
2. alpha-D-Glucose 6-phosphate <=> D-Fructose 6-phosphate (R13199, EC 5.3.1.9). Catalysed by glucose-6-phosphate isomerase: pgi (NWV12_01175).
3. D-Fructose 6-phosphate => D-Fructose 1,6-bisphosphate. ATP + D-Fructose 6-phosphate <=> ADP + D-Fructose 1,6-bisphosphate (R00756, EC 2.7.1.11). Catalysed by 6-phosphofructokinase 1: pfkA (NWV12_21575); 6-phosphofructokinase 2: pfkB (NWV12_08910).
4. D-Fructose 1,6-bisphosphate <=> Glycerone phosphate + D-Glyceraldehyde 3-phosphate (R01068, EC 4.1.2.13). Catalysed by fructose-bisphosphate aldolase, class I: fbaB (NWV12_14660).
5. Glycerone phosphate <=> D-Glyceraldehyde 3-phosphate. D-Glyceraldehyde 3-phosphate <=> Glycerone phosphate (R01015, EC 5.3.1.1). Catalysed by triosephosphate isomerase (TIM): tpiA (NWV12_21555).
6. D-Glyceraldehyde 3-phosphate <=> 3-Phospho-D-glyceroyl phosphate. D-Glyceraldehyde 3-phosphate + Orthophosphate + NAD+ <=> 3-Phospho-D-glyceroyl phosphate + NADH + H+ (R01061, EC 1.2.1.12). Catalysed by glyceraldehyde 3-phosphate dehydrogenase (phosphorylating): gapA (NWV12_08690), gap (NWV12_10685), gap (NWV12_13100).
7. 3-Phospho-D-glyceroyl phosphate <=> 3-Phospho-D-glycerate. ATP + 3-Phospho-D-glycerate <=> ADP + 3-Phospho-D-glyceroyl phosphate (R01512, EC 2.7.2.3). Catalysed by phosphoglycerate kinase: pgk (NWV12_18295).
8. 3-Phospho-D-glycerate <=> 2-Phospho-D-glycerate. 2-Phospho-D-glycerate <=> 3-Phospho-D-glycerate (R01518, EC 5.4.2.11, 5.4.2.12). Catalysed by 2,3-bisphosphoglycerate-dependent phosphoglycerate mutase: gpmA (NWV12_06210); 2,3-bisphosphoglycerate-independent phosphoglycerate mutase: gpmM (NWV12_00605); 2,3-bisphosphoglycerate-dependent phosphoglycerate mutase: gpmB (NWV12_03025).
9. 2-Phospho-D-glycerate <=> Phosphoenolpyruvate. 2-Phospho-D-glycerate <=> Phosphoenolpyruvate + H2O (R00658, EC 4.2.1.11). Catalysed by enolase 1/2/3: eno (NWV12_17565).
10. Phosphoenolpyruvate => Pyruvate. ATP + Pyruvate <=> ADP + Phosphoenolpyruvate (R00200, EC 2.7.1.40). Catalysed by pyruvate kinase: pykF (NWV12_09180), pyk (NWV12_13465).

## Reaction sequence 2
1. 2-Oxoglutarate + Enzyme N6-(lipoyl)lysine => [Dihydrolipoyllysine-residue succinyltransferase] S-succinyldihydrolipoyllysine. 2-Oxoglutarate + Thiamin diphosphate <=> 3-Carboxy-1-hydroxypropyl-ThPP + CO2 (R00621, EC 1.2.4.2). Catalysed by 2-oxoglutarate dehydrogenase E1 component: sucA (NWV12_06085). Then: 3-Carboxy-1-hydroxypropyl-ThPP + Enzyme N6-(lipoyl)lysine <=> [Dihydrolipoyllysine-residue succinyltransferase] S-succinyldihydrolipoyllysine + Thiamin diphosphate (R03316, EC 1.2.4.2). Catalysed by 2-oxoglutarate dehydrogenase E1 component: sucA. Alternatively: 2-Oxoglutarate + Enzyme N6-(lipoyl)lysine <=> [Dihydrolipoyllysine-residue succinyltransferase] S-succinyldihydrolipoyllysine + CO2 (R01700, EC 1.2.4.2). Catalysed by 2-oxoglutarate dehydrogenase E1 component: sucA.
2. [Dihydrolipoyllysine-residue succinyltransferase] S-succinyldihydrolipoyllysine => Succinyl-CoA + Enzyme N6-(dihydrolipoyl)lysine. Succinyl-CoA + Enzyme N6-(dihydrolipoyl)lysine <=> CoA + [Dihydrolipoyllysine-residue succinyltransferase] S-succinyldihydrolipoyllysine (R02570, EC 2.3.1.61). Catalysed by 2-oxoglutarate dehydrogenase E2 component (dihydrolipoamide succinyltransferase): odhB (NWV12_06090).
3. Enzyme N6-(dihydrolipoyl)lysine => Enzyme N6-(lipoyl)lysine. Enzyme N6-(dihydrolipoyl)lysine + NAD+ <=> Enzyme N6-(lipoyl)lysine + NADH + H+ (R07618, EC 1.8.1.4). Catalysed by dihydrolipoyl dehydrogenase: lpdA (NWV12_03550).
4. Succinyl-CoA <=> Succinate. ATP + Succinate + CoA <=> ADP + Orthophosphate + Succinyl-CoA (R00405, EC 6.2.1.5). Catalysed by succinyl-CoA synthetase alpha subunit: sucD (NWV12_06100); succinyl-CoA synthetase beta subunit: sucC (NWV12_06095).
5. Succinate <=> Fumarate. Quinone + Succinate <=> Hydroquinone + Fumarate (R02164, EC 1.3.5.1). Catalysed by succinate dehydrogenase flavoprotein subunit: sdhA (NWV12_06075); succinate dehydrogenase iron-sulfur subunit: sdhB (NWV12_06080); succinate dehydrogenase membrane anchor subunit: sdhD (NWV12_06070); succinate dehydrogenase flavoprotein subunit: frdA (NWV12_01915); succinate dehydrogenase subunit C: frdC (NWV12_01905); succinate dehydrogenase subunit D: frdD (NWV12_01900).
6. Fumarate <=> (S)-Malate. (S)-Malate <=> Fumarate + H2O (R01082, EC 4.2.1.2). Catalysed by fumarate hydratase, class I: fumA (NWV12_09515), fumA (NWV12_14110); fumarate hydratase, class II: fumC (NWV12_09520).
7. (S)-Malate <=> Oxaloacetate. (S)-Malate + NAD+ <=> Oxaloacetate + NADH + H+ (R00342, EC 1.1.1.37). Catalysed by malate dehydrogenase: mdh (NWV12_19715).

## Reaction sequence 3 (genes listed for only part of it)
1. beta-D-Glucose 6-phosphate => D-Glucono-1,5-lactone 6-phosphate. beta-D-Glucose 6-phosphate + NADP+ <=> D-Glucono-1,5-lactone 6-phosphate + NADPH + H+ (R02736, EC 1.1.1.363, 1.1.1.49). Catalysed by glucose-6-phosphate 1-dehydrogenase: zwf (NWV12_13455).
2. D-Glucono-1,5-lactone 6-phosphate => 6-Phospho-D-gluconate. Reaction R02035.
3. 6-Phospho-D-gluconate => 2-Dehydro-3-deoxy-6-phospho-D-gluconate. 6-Phospho-D-gluconate <=> 2-Dehydro-3-deoxy-6-phospho-D-gluconate + H2O (R02036, EC 4.2.1.12). Catalysed by phosphogluconate dehydratase: edd (NWV12_13450).
4. 2-Dehydro-3-deoxy-6-phospho-D-gluconate <=> D-Glyceraldehyde 3-phosphate + Pyruvate (R05605, EC 4.1.2.14). Catalysed by 2-dehydro-3-deoxyphosphogluconate aldolase / (4S)-4-hydroxy-2-oxoglutarate aldolase: kdgA (NWV12_13445).

## Reaction sequence 4
1. Pyruvate + Thiamin diphosphate => 2-(alpha-Hydroxyethyl)thiamine diphosphate. Pyruvate + Thiamin diphosphate <=> 2-(alpha-Hydroxyethyl)thiamine diphosphate + CO2 (R00014, EC 1.2.4.1). Catalysed by pyruvate dehydrogenase E1 component: aceE (NWV12_03540).
2. 2-(alpha-Hydroxyethyl)thiamine diphosphate + Enzyme N6-(lipoyl)lysine <=> [Dihydrolipoyllysine-residue acetyltransferase] S-acetyldihydrolipoyllysine + Thiamin diphosphate (R03270, EC 1.2.4.1). Catalysed by pyruvate dehydrogenase E1 component: aceE.
3. [Dihydrolipoyllysine-residue acetyltransferase] S-acetyldihydrolipoyllysine => Acetyl-CoA + Enzyme N6-(dihydrolipoyl)lysine. Acetyl-CoA + Enzyme N6-(dihydrolipoyl)lysine <=> CoA + [Dihydrolipoyllysine-residue acetyltransferase] S-acetyldihydrolipoyllysine (R02569, EC 2.3.1.12). Catalysed by pyruvate dehydrogenase E2 component (dihydrolipoyllysine-residue acetyltransferase): aceF (NWV12_03545).
Alternative to steps 1-3: Pyruvate => Acetyl-CoA. Pyruvate + CoA + NAD+ <=> Acetyl-CoA + CO2 + NADH + H+ (R00209, EC 1.2.1.104). Catalysed by pyruvate dehydrogenase E1 component: aceE; dihydrolipoyl dehydrogenase: lpdA; pyruvate dehydrogenase E2 component (dihydrolipoyllysine-residue acetyltransferase): aceF. Alternatively: 2 Reduced ferredoxin + Acetyl-CoA + CO2 + 2 H+ <=> 2 Oxidized ferredoxin + Pyruvate + CoA (R01196, EC 1.2.7.1). Catalysed by pyruvate-ferredoxin/flavodoxin oxidoreductase: nifJ (NWV12_11940). Alternatively: Pyruvate + CoA + Oxidized flavodoxin <=> Acetyl-CoA + CO2 + Reduced flavodoxin (R10866, EC 1.2.8.1). Catalysed by pyruvate-ferredoxin/flavodoxin oxidoreductase: nifJ.
4. Enzyme N6-(dihydrolipoyl)lysine => Enzyme N6-(lipoyl)lysine. Reaction R07618 (lpdA), as in step 3 of reaction sequence 2.

## Reaction sequence 5 (genes listed for only part of it)
1. Oxaloacetate + Acetyl-CoA <=> Citrate. Reaction R00351.
2. Citrate => Isocitrate. Citrate <=> cis-Aconitate + H2O (R01325, EC 4.2.1.3). Catalysed by aconitate hydratase 2 / 2-methylisocitrate dehydratase: acnB (NWV12_03565). Then: Isocitrate <=> cis-Aconitate + H2O (R01900, EC 4.2.1.3). Catalysed by aconitate hydratase 2 / 2-methylisocitrate dehydratase: acnB. Alternatively: Citrate <=> Isocitrate (R01324, EC 4.2.1.3). Catalysed by aconitate hydratase 2 / 2-methylisocitrate dehydratase: acnB.
3. Isocitrate => 2-Oxoglutarate. Isocitrate + NADP+ <=> Oxalosuccinate + NADPH + H+ (R01899, EC 1.1.1.42). Catalysed by isocitrate dehydrogenase: icd (NWV12_08310). Then: Oxalosuccinate <=> 2-Oxoglutarate + CO2 (R00268, EC 1.1.1.42). Catalysed by isocitrate dehydrogenase: icd. Alternatively: Isocitrate + NADP+ <=> 2-Oxoglutarate + CO2 + NADPH + H+ (R00267, EC 1.1.1.42). Catalysed by isocitrate dehydrogenase: icd.

## Reaction sequence 6
1. Acetyl-CoA <=> Acetyl phosphate. Acetyl-CoA + Orthophosphate <=> CoA + Acetyl phosphate (R00230, EC 2.3.1.8). Catalysed by phosphate acetyltransferase: pta (NWV12_15375).
2. Acetyl phosphate <=> Acetate. ATP + Acetate <=> ADP + Acetyl phosphate (R00315, EC 2.7.2.1). Catalysed by acetate kinase: ackA (NWV12_15370).

## Reaction sequence 7 (genes listed for only part of it)
1. CO2 + D-Ribulose 1,5-bisphosphate => 3-Phospho-D-glycerate. Reaction R00024.
2. 3-Phospho-D-glycerate <=> 3-Phospho-D-glyceroyl phosphate. Reaction R01512 (pgk), as in step 7 of reaction sequence 1.
3. 3-Phospho-D-glyceroyl phosphate <=> D-Glyceraldehyde 3-phosphate. Reaction R01061 (gapA, gap), as in step 6 of reaction sequence 1.
4. D-Glyceraldehyde 3-phosphate <=> Glycerone phosphate. Reaction R01015 (tpiA), as in step 5 of reaction sequence 1.
5. D-Glyceraldehyde 3-phosphate + Glycerone phosphate <=> D-Fructose 1,6-bisphosphate. Reaction R01068 (fbaB), as in step 4 of reaction sequence 1.
6. D-Fructose 1,6-bisphosphate => D-Fructose 6-phosphate. D-Fructose 1,6-bisphosphate + H2O <=> D-Fructose 6-phosphate + Orthophosphate (R00762, EC 3.1.3.11). Catalysed by fructose-1,6-bisphosphatase II: glpX (NWV12_21535); fructose-1,6-bisphosphatase I: fbp (NWV12_02225).
7. D-Fructose 6-phosphate + D-Glyceraldehyde 3-phosphate <=> D-Erythrose 4-phosphate + D-Xylulose 5-phosphate. Reaction R01067.
8. D-Erythrose 4-phosphate + Glycerone phosphate => Sedoheptulose 1,7-bisphosphate. Sedoheptulose 1,7-bisphosphate <=> Glycerone phosphate + D-Erythrose 4-phosphate (R01829, EC 4.1.2.13). Catalysed by fructose-bisphosphate aldolase, class I: fbaB.
9. From the product of step 7: D-Erythrose 4-phosphate + D-Fructose 6-phosphate <=> Sedoheptulose 7-phosphate + D-Glyceraldehyde 3-phosphate. Sedoheptulose 7-phosphate + D-Glyceraldehyde 3-phosphate <=> D-Erythrose 4-phosphate + D-Fructose 6-phosphate (R08575, EC 2.2.1.2). Catalysed by transaldolase: tal (NWV12_03105), tal (NWV12_16035).
10. From the product of step 8: Sedoheptulose 1,7-bisphosphate => Sedoheptulose 7-phosphate. Reaction R01845.
11. Sedoheptulose 7-phosphate + D-Glyceraldehyde 3-phosphate <=> D-Ribose 5-phosphate + D-Xylulose 5-phosphate. Reaction R01641.
12. D-Ribose 5-phosphate <=> D-Ribulose 5-phosphate (R01056, EC 5.3.1.6). Catalysed by ribose 5-phosphate isomerase A: rpiA (NWV12_18265).
13. From the product of step 11: D-Xylulose 5-phosphate <=> D-Ribulose 5-phosphate. Reaction R01529.
14. D-Ribulose 5-phosphate => D-Ribulose 1,5-bisphosphate. Reaction R01523.

## Reaction sequence 8 (genes listed for only part of it)
1. beta-D-Glucose 6-phosphate => D-Glucono-1,5-lactone 6-phosphate. Reaction R02736 (zwf), as in step 1 of reaction sequence 3. Alternatively: beta-D-Glucose 6-phosphate + NAD+ <=> D-Glucono-1,5-lactone 6-phosphate + NADH + H+ (R10907, EC 1.1.1.363). Catalysed by glucose-6-phosphate 1-dehydrogenase: zwf.
2. D-Glucono-1,5-lactone 6-phosphate => 6-Phospho-D-gluconate. Reaction R02035.
3. 6-Phospho-D-gluconate => D-Ribulose 5-phosphate. 6-Phospho-D-gluconate + NADP+ <=> D-Ribulose 5-phosphate + CO2 + NADPH + H+ (R01528, EC 1.1.1.44). Catalysed by 6-phosphogluconate dehydrogenase: gndA (NWV12_14415). Alternatively: 6-Phospho-D-gluconate + NAD+ <=> D-Ribulose 5-phosphate + CO2 + NADH + H+ (R10221, EC 1.1.1.343). Catalysed by 6-phosphogluconate dehydrogenase: gndA.
4. D-Ribulose 5-phosphate <=> D-Xylulose 5-phosphate. Reaction R01529.
5. From the product of step 3: D-Ribulose 5-phosphate <=> D-Ribose 5-phosphate. Reaction R01056 (rpiA), as in step 12 of reaction sequence 7.
6. D-Ribose 5-phosphate + D-Xylulose 5-phosphate <=> Sedoheptulose 7-phosphate + D-Glyceraldehyde 3-phosphate. Reaction R01641.
7. Sedoheptulose 7-phosphate + D-Glyceraldehyde 3-phosphate <=> D-Erythrose 4-phosphate + D-Fructose 6-phosphate. Reaction R08575 (tal), as in step 9 of reaction sequence 7.
8. D-Erythrose 4-phosphate + D-Xylulose 5-phosphate <=> D-Fructose 6-phosphate + D-Glyceraldehyde 3-phosphate. Reaction R01067.
9. D-Fructose 6-phosphate <=> alpha-D-Glucose 6-phosphate. Reaction R13199 (pgi), as in step 2 of reaction sequence 1.
10. alpha-D-Glucose 6-phosphate <=> beta-D-Glucose 6-phosphate (R02739, EC 5.3.1.9). Catalysed by glucose-6-phosphate isomerase: pgi.

## Reaction sequence 9 (genes listed for only part of it)
1. Glycine + Lipoylprotein => [Protein]-S8-aminomethyldihydrolipoyllysine + CO2. Reaction R03425.
2. [Protein]-S8-aminomethyldihydrolipoyllysine + Tetrahydrofolate <=> Dihydrolipoylprotein + 5,10-Methylenetetrahydrofolate + Ammonia (R04125, EC 2.1.2.10). Catalysed by glycine cleavage system T protein (aminomethyltransferase): gcvT (NWV12_18220).
3. Dihydrolipoylprotein => Lipoylprotein. Dihydrolipoylprotein + NAD+ <=> Lipoylprotein + NADH + H+ (R03815, EC 1.8.1.4). Catalysed by dihydrolipoyl dehydrogenase: lpdA.
4. From the substrate of step 2: Glycine + Tetrahydrofolate => Ammonia + 5,10-Methylenetetrahydrofolate. Glycine + Tetrahydrofolate + NAD+ <=> 5,10-Methylenetetrahydrofolate + Ammonia + CO2 + NADH + H+ (R01221, EC 1.4.1.27). Catalysed by dihydrolipoyl dehydrogenase: lpdA; glycine cleavage system T protein (aminomethyltransferase): gcvT; glycine cleavage system H protein: gcvH (NWV12_18215).

## Reaction sequence 10 (genes listed for only part of it)
1. 3-Phospho-D-glycerate => 3-Phosphonooxypyruvate. Reaction R01513.
2. 3-Phosphonooxypyruvate => O-Phospho-L-serine. O-Phospho-L-serine + 2-Oxoglutarate <=> 3-Phosphonooxypyruvate + L-Glutamate (R04173, EC 2.6.1.52). Catalysed by phosphoserine aminotransferase: serC (NWV12_07140).
3. O-Phospho-L-serine => L-Serine. O-Phospho-L-serine + H2O <=> L-Serine + Orthophosphate (R00582, EC 3.1.3.3). Catalysed by phosphoserine phosphatase: serB (NWV12_02980).

## Reaction sequence 11 (genes listed for only part of it)
1. Phosphoenolpyruvate => Oxaloacetate. Orthophosphate + Oxaloacetate <=> H2O + Phosphoenolpyruvate + CO2 (R00345, EC 4.1.1.31). Catalysed by phosphoenolpyruvate carboxylase: ppc (NWV12_21435).
2. Oxaloacetate <=> L-Aspartate. Reaction R00355.
3. L-Aspartate <=> Oxaloacetate. Reaction R00355.
4. Oxaloacetate => Phosphoenolpyruvate. ATP + Oxaloacetate <=> ADP + Phosphoenolpyruvate + CO2 (R00341, EC 4.1.1.49). Catalysed by phosphoenolpyruvate carboxykinase (ATP): pckA (NWV12_20415).

## Further reactions
Acetyl-CoA => Malonyl-CoA. ATP + Acetyl-CoA + HCO3- <=> ADP + Orthophosphate + Malonyl-CoA (R00742, EC 6.4.1.2). Catalysed by acetyl-CoA carboxylase, biotin carboxylase subunit: accC (NWV12_19830); acetyl-CoA carboxylase carboxyl transferase subunit beta: accD (NWV12_15510); acetyl-CoA carboxylase biotin carboxyl carrier protein: accB (NWV12_19825).
3-Hydroxypropionyl-CoA => Propenoyl-CoA. 3-Hydroxypropionyl-CoA <=> Propenoyl-CoA + H2O (R03045, EC 4.2.1.17). Catalysed by 3-hydroxyacyl-CoA dehydrogenase / enoyl-CoA hydratase / 3-hydroxybutyryl-CoA epimerase: fadJ (NWV12_15595); 3-hydroxyacyl-CoA dehydrogenase / enoyl-CoA hydratase / 3-hydroxybutyryl-CoA epimerase / enoyl-CoA isomerase: fadB (NWV12_20970).
Crotonoyl-CoA <=> (S)-3-Hydroxybutanoyl-CoA. (S)-3-Hydroxybutanoyl-CoA <=> Crotonoyl-CoA + H2O (R03026, EC 4.2.1.17). Catalysed by 3-hydroxyacyl-CoA dehydrogenase / enoyl-CoA hydratase / 3-hydroxybutyryl-CoA epimerase: fadJ; 3-hydroxyacyl-CoA dehydrogenase / enoyl-CoA hydratase / 3-hydroxybutyryl-CoA epimerase / enoyl-CoA isomerase: fadB.
(S)-3-Hydroxybutanoyl-CoA <=> Acetoacetyl-CoA. (S)-3-Hydroxybutanoyl-CoA + NAD+ <=> Acetoacetyl-CoA + NADH + H+ (R01975, EC 1.1.1.35). Catalysed by 3-hydroxyacyl-CoA dehydrogenase / enoyl-CoA hydratase / 3-hydroxybutyryl-CoA epimerase: fadJ; 3-hydroxyacyl-CoA dehydrogenase / enoyl-CoA hydratase / 3-hydroxybutyryl-CoA epimerase / enoyl-CoA isomerase: fadB.
Hydrogen peroxide => Oxygen. 2 Hydrogen peroxide <=> Oxygen + 2 H2O (R00009, EC 1.11.1.6). Catalysed by catalase: katE (NWV12_08870).
Acetate => Acetyl-CoA. ATP + Acetate + CoA <=> AMP + Diphosphate + Acetyl-CoA (R00235, EC 6.2.1.1). Catalysed by acetyl-CoA synthetase: acs (NWV12_01595).
CO2 => Formate. CO2 + Hydrogen <=> Formate (R12754, EC 1.17.98.5). Catalysed by formate dehydrogenase (hydrogenase) / hydrogen-dependent carbon dioxide reductase: fdhF (NWV12_01615), fdhF (NWV12_09110).
10-Formyltetrahydrofolate => 5,10-Methenyltetrahydrofolate. 5,10-Methenyltetrahydrofolate + H2O <=> 10-Formyltetrahydrofolate + H+ (R01655, EC 3.5.4.9). Catalysed by methylenetetrahydrofolate dehydrogenase (NADP+) / methenyltetrahydrofolate cyclohydrolase: folD (NWV12_05130).
5,10-Methenyltetrahydrofolate => 5,10-Methylenetetrahydrofolate. 5,10-Methylenetetrahydrofolate + NADP+ <=> 5,10-Methenyltetrahydrofolate + NADPH (R01220, EC 1.5.1.5). Catalysed by methylenetetrahydrofolate dehydrogenase (NADP+) / methenyltetrahydrofolate cyclohydrolase: folD.
5,10-Methylenetetrahydrofolate => 5-Methyltetrahydrofolate. 5-Methyltetrahydrofolate + NAD+ <=> 5,10-Methylenetetrahydrofolate + NADH + H+ (R07168, EC 1.5.1.54). Catalysed by methylenetetrahydrofolate reductase (NADH): metF (NWV12_21460).
L-Serine => O-Acetyl-L-serine. L-Serine + Acetyl-CoA <=> O-Acetyl-L-serine + CoA (R00586, EC 2.3.1.30). Catalysed by serine O-acetyltransferase: cysE (NWV12_00630).
D-Ribose 5-phosphate <=> 5-Phospho-alpha-D-ribose 1-diphosphate. ATP + D-Ribose 5-phosphate <=> AMP + 5-Phospho-alpha-D-ribose 1-diphosphate (R01049, EC 2.7.6.1). Catalysed by ribose-phosphate pyrophosphokinase: prs (NWV12_12900).
(Z)-But-2-ene-1,2,3-tricarboxylate <=> (2S,3R)-3-Hydroxybutane-1,2,3-tricarboxylate. (2S,3R)-3-Hydroxybutane-1,2,3-tricarboxylate <=> (Z)-But-2-ene-1,2,3-tricarboxylate + H2O (R04425, EC 4.2.1.99). Catalysed by aconitate hydratase 2 / 2-methylisocitrate dehydratase: acnB.
Isocitrate => Glyoxylate. Isocitrate <=> Succinate + Glyoxylate (R00479, EC 4.1.3.1). Catalysed by isocitrate/methylisocitrate lyase: aceA (NWV12_01120).
2-Oxoglutarate => Succinyl-CoA. 2-Oxoglutarate + CoA + NAD+ <=> Succinyl-CoA + CO2 + NADH + H+ (R08549, EC 1.2.1.105). Catalysed by 2-oxoglutarate dehydrogenase E1 component: sucA; dihydrolipoyl dehydrogenase: lpdA; 2-oxoglutarate dehydrogenase E2 component (dihydrolipoamide succinyltransferase): odhB.
alpha-D-Glucose 6-phosphate <=> beta-D-Fructose 6-phosphate (R02740, EC 5.3.1.9). Catalysed by glucose-6-phosphate isomerase: pgi.
L-Serine => Ammonia + Pyruvate. L-Serine <=> Pyruvate + Ammonia (R00220, EC 4.3.1.19). Catalysed by threonine dehydratase: tdcB (NWV12_19255), ilvA (NWV12_21295).
Formate => CO2. Formate + NAD+ <=> H+ + CO2 + NADH (R00519, EC 1.17.1.9). Catalysed by formate dehydrogenase subunit gamma: fdoI (NWV12_21700).
D-Gluconic acid => 6-Phospho-D-gluconate. ATP + D-Gluconic acid <=> ADP + 6-Phospho-D-gluconate (R01737, EC 2.7.1.12). Catalysed by gluconokinase: gntK (NWV12_01385).
Formaldehyde => Formate. S-Formylglutathione + H2O <=> Formate + Glutathione (R00527, EC 3.1.2.12). Catalysed by S-formylglutathione hydrolase: fghA (NWV12_14935).

This pathway is Carbon metabolism - Enterobacter sp. Crenshaw.
KEGG pathway entc01200
Class: Pathway map

Carbon metabolism is the most basic aspect of life. This map presents an overall view of central carbon metabolism, where the number of carbons is shown for each compound denoted by a circle, excluding a cofactor (CoA, CoM, THF, or THMPT) that is replaced by an asterisk. The map contains carbon utilization pathways of glycolysis (map00010), pentose phosphate pathway (map00030), and citrate cycle (map00020), and six known carbon fixation pathways (map00710 and map00720) as well as some pathways of methane metabolism (map00680). The six carbon fixation pathways are: (1) reductive pentose phosphate cycle (Calvin cycle) in plants and cyanobacteria that perform oxygenic photosynthesis, (2) reductive citrate cycle in photosynthetic green sulfur bacteria and some chemolithoautotrophs, (3) 3-hydroxypropionate bi-cycle in photosynthetic green nonsulfur bacteria, two variants of 4-hydroxybutyrate pathways in Crenarchaeota called (4) hydroxypropionate-hydroxybutyrate cycle and (5) dicarboxylate-hydroxybutyrate cycle, and (6) reductive acetyl-CoA pathway in methanogenic bacteria.

## Modules complete in this genome
Cysteine biosynthesis, serine => cysteine (M00021)
Citrate cycle, first carbon oxidation, oxaloacetate => 2-oxoglutarate (M00010)
Citrate cycle, second carbon oxidation, 2-oxoglutarate => oxaloacetate (M00011)
Glyoxylate cycle (M00012)
Glycolysis, core module involving three-carbon compounds (M00002)
PRPP biosynthesis, ribose-5P => PRPP (M00005)
Glycolysis (Embden-Meyerhof pathway), glucose => pyruvate (M00001)
Pentose phosphate pathway, non-oxidative phase, fructose-6P => ribose-5P (M00007)
Entner-Doudoroff pathway, glucose-6P => glyceraldehyde-3P + pyruvate (M00008)
Phosphate acetyltransferase-acetate kinase pathway, acetyl-CoA => acetate (M00579)
CAM (Crassulacean acid metabolism), dark (M00168)
Pyruvate oxidation, pyruvate => acetyl-CoA (M00307)
